Cysteine and methionine metabolism in an organism or community that the file does not name
Subsystem of gapfilled_cpd15500_c0 (C-CoMP-STC/GEM-mit1002), a genome-scale metabolic model of an organism or community that the file does not name. It holds 17 reactions and 20 genes.
The model file names no subsystems; reactions are grouped by the subsystem or pathway that their identifiers have in BiGG, VMH, KEGG or MetaCyc, so a group may be only a fragment of its pathway.

- Acetyl-CoA + L-Serine => CoA + O-Acetyl-L-serine in the cytosol. acetyl-CoA:L-serine O-acetyltransferase (EC 2.3.1.30), encoded by 148 or 1023 or 2707.
- H2S + O-Acetyl-L-serine => Acetate + L-Cysteine in the cytosol. O3-acetyl-L-serine:hydrogen-sulfide 2-amino-2-carboxyethyltransferase (EC 2.5.1.47, 2.5.1.65), encoded by 2152.
- 2-Oxoglutarate + L-Cysteine <=> L-Glutamate + Mercaptopyruvate in the cytosol. L-Cysteine:2-oxoglutarate aminotransferase (EC 2.6.1.1, 2.6.1.3), encoded by 2073 or 2183.
- 2-Oxoglutarate + 3-Sulfinoalanine <=> L-Glutamate + 3-Sulfinopyruvate in the cytosol. 3-Sulfino-L-alanine:2-oxoglutarate aminotransferase (EC 2.6.1.1), no gene assigned.
- L-Cysteine + O-Succinyl-L-homoserine <=> Succinate + H+ + (2R)-2-azaniumyl-4-{[(2R)-2-azaniumyl-2-carboxylatoethyl]sulfanyl}butanoate in the cytosol. O-Succinyl-L-homoserine succinate-lyase (adding cysteine) (EC 2.5.1.48, 4.2.99.9), encoded by 2180 or 3053.
- H2O + 5-Methylthioadenosine <=> Adenine + 5-Methylthio-D-ribose in the cytosol. Methylthioadenosine methylthioribohydrolase (EC 3.2.2.16, 3.2.2.9), encoded by (3767 or 3037) and (3767 or 3037).
- H2O + S-Adenosyl-homocysteine <=> Adenine + S-Ribosylhomocysteine in the cytosol. S-Adenosyl-L-homocysteine homocysteinylribohydrolase (EC 3.2.2.9), encoded by 3767 or 3037.
- Acetyl-CoA + L-Homoserine => CoA + O-Acetyl-L-homoserine in the cytosol. Acetyl-CoA:L-homoserine O-acetyltransferase (EC 2.3.1.31), encoded by 1397.
- H2S2O3 + O-Acetyl-L-homoserine + trdrd => Acetate + H+ + Sulfite + Homocysteine + trdox in the cytosol. O-acetyl-L-homoserine acetate-lyase (L-homocysteine forming), encoded by 2180 or 3053.
- Homocysteine + 5-Methyltetrahydropteroyltri-L-glutamate <=> L-Methionine + Tetrahydropteroyltri-L-glutamate in the cytosol. 5-Methyltetrahydropteroyltri-L-glutamate:L-homocysteine S-methyltransferase (EC 2.1.1.14), encoded by 2265.
- H2O + ATP + L-Methionine => Phosphate + PPi + S-Adenosyl-L-methionine + H+ in the cytosol. ATP:L-methionine S-adenosyltransferase (EC 2.5.1.6), encoded by 838.
- H2O + L-Methionine + trdox <=> L-Methionine S-oxide + trdrd in the cytosol. L-methionine:oxidized-thioredoxin S-oxidoreductase (EC 1.8.4.13, 1.8.4.14), encoded by 1942 or 3315 or 2968.
- Homocysteine + 5-Methyltetrahydrofolate <=> L-Methionine + Tetrahydrofolate in the cytosol. 5-Methyltetrahydrofolate:L-homocysteine S-methyltransferase (EC 2.1.1.13), encoded by 1086 or 1085.
- H2O + S-Adenosyl-homocysteine <=> Homocysteine + Adenosine in the cytosol. S-Adenosyl-L-homocysteine hydrolase (EC 3.3.1.1), encoded by 3168.
- H2S + O-Acetyl-L-homoserine => Acetate + Homocysteine in the cytosol. O-acetyl-L-homoserine:hydrogen sulfide S-(3-amino-3-carboxypropyl)transferase (EC 2.5.1.49, 4.2.99.10), encoded by 2180 or 3053.
- Succinyl-CoA + L-Homoserine => CoA + O-Succinyl-L-homoserine in the cytosol. Succinyl-CoA:L-homoserine O-succinyltransferase (EC 2.3.1.46), encoded by 1084.
- H2S + O-Succinyl-L-homoserine => Succinate + Homocysteine in the cytosol. O4-succinyl-L-homoserine:hydrogen sulfide S-(3-amino-3-carboxypropyl)transferase (EC 2.5.1.-, 2.5.1.48), encoded by 2180 or 3053.